One subsystem of AGORA2 Escherichia coli O111 H11 str CVM9553, a genome-scale metabolic model of Escherichia coli O111 H11 str CVM9553, version 2.01: 12 reactions and 7 genes.

1. Cytosine Deaminase, EC 3.5.4.1
   cytosine + Water + proton => Ammonium + uracil  (cytosol)
   Genes: BC10_RS22055
   Rhea 20608; KEGG R00974; MetaNetX MNXR96927

2. Pyrimidine-Nucleoside Phosphorylase (Uracil), EC 2.4.2.2, 2.4.2.3
   hydrogenphosphate + Uridine <=> alpha-D-Ribose 1-phosphate + uracil  (cytosol)
   Genes: BC10_RS23010
   Rhea 24391; KEGG R01876; MetaNetX MNXR103377

3. DUTP Diphosphatase, EC 3.6.1.-, 3.6.1.23, 3.6.1.9
   dUTP + Water => dUMP + proton + Diphosphate  (cytosol)
   Genes: BC10_RS21110
   Rhea 10251; KEGG R02100; MetaNetX MNXR97822

4. 5-Nucleotidase (dUMP), EC 3.1.3.5, 3.1.3.89
   dUMP + Water => Deoxyuridine + hydrogenphosphate  (cytosol)
   Genes: BC10_RS18650 or BC10_RS08840
   Rhea 29358; KEGG R02102; MetaNetX MNXR102028

5. 5-Methylcytosine aminohydrolase, EC 3.5.4.1
   5-Methylcytosine + Water + proton => Ammonium + Thymine  (cytosol)
   Genes: BC10_RS22055
   MetaNetX MNXR83288

6. Thymidine Phosphorylase, EC 2.4.2.2, 2.4.2.4
   hydrogenphosphate + Thymidine <=> 2-Deoxy-D-ribose 1-phosphate + Thymine  (cytosol)
   Genes: BC10_RS07645
   KEGG R01570; MetaNetX MNXR104887

7. 5-Nucleotidase (UMP), EC 3.1.3.5
   Water + UMP => hydrogenphosphate + Uridine  (cytosol)
   Genes: BC10_RS18650
   Rhea 29362; KEGG R00963; MetaNetX MNXR102032

8. 5-Nucleotidase (dCMP), EC 3.1.3.5, 3.1.3.89
   dCMP + Water => Deoxycytidine + hydrogenphosphate  (cytosol)
   Genes: BC10_RS18650
   Rhea 29366; KEGG R01664; MetaNetX MNXR102033

9. Deoxycytidine Deaminase, EC 3.5.4.5
   Deoxycytidine + Water + proton => Deoxyuridine + Ammonium  (cytosol)
   Genes: BC10_RS03290
   Rhea 13436; KEGG R02485; MetaNetX MNXR97207

10. 5-Nucleotidase (CMP), EC 3.1.3.5, 3.1.3.91
   CMP + Water => Cytidine + hydrogenphosphate  (cytosol)
   Genes: BC10_RS18650
   Rhea 29370; KEGG R00511; MetaNetX MNXR102034

11. Cytidine Deaminase, EC 3.5.4.5
   Cytidine + Water + proton => Ammonium + Uridine  (cytosol)
   Genes: BC10_RS03290
   Rhea 16072; KEGG R01878; MetaNetX MNXR97039

12. 5-Nucleotidase (dTMP), EC 3.1.3.35, 3.1.3.5, 3.1.3.89
   dTMP + Water => hydrogenphosphate + Thymidine  (cytosol)
   Genes: BC10_RS18650
   Rhea 11083; KEGG R01569; MetaNetX MNXR102035

Genes: BC10_RS22055, BC10_RS03290, BC10_RS21110, BC10_RS18650, BC10_RS08840, BC10_RS23010, BC10_RS07645

Subsystem: Pyrimidine catabolism